AGORA2 Escherichia coli O45 H2 str 03 EN 705: Starch and sucrose metabolism
Organism: Escherichia coli O45 H2 str 03 EN 705
20 reactions and 15 genes.

reaction | equation | compartment | EC | gene rule | PMID
AMALT1: Amylomaltase (maltotriose) | Maltose + maltotriose => D-glucose + Maltotetraose | cytosol | 2.4.1.25 | KEU_RS0103145 | -
MLTP4: Maltose phosphorylase | Maltose + hydrogenphosphate <=> beta D-Glucose 1-phosphate + D-glucose | cytosol | 2.4.1.8 | KEU_RS0126225 and KEU_RS0126225 | -
TREGLUDR2: alpha,alpha-Trehalose:orthophosphate beta-D-glucosyltransferase | hydrogenphosphate + Trehalose <=> beta D-Glucose 1-phosphate + D-glucose | cytosol | 2.4.1.64 | KEU_RS0126225 and KEU_RS0126225 | -
AMALT2: Amylomaltase (maltotetraose) | Maltose + Maltotetraose => D-glucose + maltopentaose | cytosol | 2.4.1.25 | KEU_RS0103145 | -
AMALT3: Amylomaltase (maltopentaose) | Maltose + maltopentaose => D-glucose + Maltohexaose | cytosol | 2.4.1.25 | KEU_RS0103145 | -
AMALT4: Amylomaltase (maltohexaose) | Maltose + Maltohexaose => D-glucose + maltoheptaose | cytosol | 2.4.1.25 | KEU_RS0103145 | -
MLTP3: Maltodextrin phosphorylase (maltoheptaose) | maltoheptaose + hydrogenphosphate <=> D-Glucose 1-phosphate + Maltohexaose | cytosol | 2.4.1.1 | KEU_RS0103140 | -
MLTP1: Maltodextrin phosphorylase (maltopentaose) | maltopentaose + hydrogenphosphate <=> D-Glucose 1-phosphate + Maltotetraose | cytosol | 2.4.1.1 | KEU_RS0103140 | -
MLTP2: Maltodextrin phosphorylase (maltohexaose) | Maltohexaose + hydrogenphosphate <=> D-Glucose 1-phosphate + maltopentaose | cytosol | 2.4.1.1 | KEU_RS0103140 | -
BGLAr: 1,4-beta-D-Glucan glucohydrolase, reversible | cellobiose + Water <=> 2 beta D-glucose | cytosol | 3.2.1.21 | KEU_RS0116310 | -
GLCS1: glycogen synthase (ADPGlc) | ADP alpha-D-glucoside(2-) => ADP + Glycogen + proton | cytosol | 2.4.1.21 | KEU_RS0103070 | -
GLCP: glycogen phosphorylase | Glycogen + hydrogenphosphate => D-Glucose 1-phosphate | cytosol | - | KEU_RS0103140 or KEU_RS0103075 | -
MALT: Alpha-Glucosidase | Water + Maltose => 2 D-glucose | cytosol | 3.2.1.20 | KEU_RS0114250 | -
MALT6PH: maltose-6-phosphate hydrolase | Water + Maltose 6-phosphate => D-Glucose 6-phosphate + D-glucose | cytosol | 3.2.1.122 | KEU_RS0105040 | -
TRE6PS: alpha,alpha-trehalose-phosphate synthase (UDP-forming) | D-Glucose 6-phosphate + UDPglucose => proton + alpha,alpha-Trehalose 6-phosphate + UDP | cytosol | 2.4.1.15 | KEU_RS0109270 | -
TRE6PH: trehalose-6-phosphate hydrolase | Water + alpha,alpha-Trehalose 6-phosphate => D-Glucose 6-phosphate + D-glucose | cytosol | 3.2.1.93 | KEU_RS0119810 | -
TRE6PP: trehalose-phosphatase | Water + alpha,alpha-Trehalose 6-phosphate => hydrogenphosphate + Trehalose | cytosol | 3.1.3.12 | KEU_RS0109275 | -
TREH: Alpha, Alpha-Trehalase | Water + Trehalose => 2 D-glucose | cytosol | 3.2.1.28 | KEU_RS0118790 or KEU_RS0115465 | -
MALTATr: maltose O-acetyltransferase | Acetyl-CoA + Maltose <=> Acetyl-maltose + Coenzyme A | cytosol | 2.3.1.79 | KEU_RS0114545 | -
UDPGP: UDPglucose Pyrophosphohydrolase | Water + UDPglucose => D-Glucose 1-phosphate + 2 proton + UMP | cytosol | 3.6.1.45, 3.6.1.8, 3.6.1.9 | KEU_RS0114650 | -

Genes: KEU_RS0103145, KEU_RS0116310, KEU_RS0103140, KEU_RS0103075, KEU_RS0103070, KEU_RS0114250, KEU_RS0105040, KEU_RS0114545, KEU_RS0126225, KEU_RS0119810, KEU_RS0109275, KEU_RS0109270, KEU_RS0118790, KEU_RS0115465, KEU_RS0114650